Fatty acid activation in an organism or community that the file does not name
Subsystem of SRR9220163.asm1 (Gibbons-Lab/2021_microbiome_course_data), a genome-scale metabolic model of an organism or community that the file does not name. It holds 5 reactions and 3 genes.
The model file names no subsystems; reactions are grouped by the subsystem or pathway that their identifiers have in BiGG, VMH, KEGG or MetaCyc, so a group may be only a fragment of its pathway.

- ATP + Coenzyme A + Hexadecanoate (n-C16:0) -> AMP + Palmitoyl-CoA (n-C16:0CoA) + Diphosphate in the cytosol. Fatty acid  CoA ligase  hexadecanoate (EC 6.2.1.3), encoded by k141_30_10 or k141_30_9 or k141_54_115. Rhea 30751, 30752; KEGG R01280; MetaNetX MNXR99153.
- ATP + Coenzyme A + Hexadecenoate (n-C16:1) -> AMP + Hexadecenoyl-CoA (n-C16:1CoA) + Diphosphate in the cytosol. Fatty acid  CoA ligase  hexadecenoate, encoded by k141_30_10 or k141_30_9 or k141_54_115. MetaNetX MNXR99156.
- ATP + Coenzyme A + Octadecanoate (n-C18:0) -> AMP + Diphosphate + Stearoyl-CoA (n-C18:0CoA) in the cytosol. Fatty acid  CoA ligase  octadecanoate (EC 6.2.1.3), encoded by k141_30_10. Rhea 33615, 33616; MetaNetX MNXR99164.
- ATP + Coenzyme A + Octadecenoate (n-C18:1) -> AMP + Octadecenoyl-CoA (n-C18:1CoA) + Diphosphate in the cytosol. Fatty acid  CoA ligase  octadecenoate, encoded by k141_30_10 or k141_30_9 or k141_54_115. MetaNetX MNXR99168.
- ATP + Coenzyme A + Octanoate (n-C8:0) -> AMP + Octanoyl-CoA (n-C8:0CoA) + Diphosphate in the cytosol. Fatty-acid--CoA ligase (octanoate) (EC 6.2.1.3), no gene assigned. Rhea 33631, 33632; MetaNetX MNXR99205.

Genes: k141_30_10, k141_30_9, k141_54_115